One subsystem of AGORA2 Enterococcus faecalis 12030, a genome-scale metabolic model of Enterococcus faecalis 12030, version 2.01: 22 reactions and 16 genes.

reaction | equation | compartment | EC | gene rule | PMID
Carbamoyl-Phosphate Synthase (Glutamine-Hydrolysing) | 2 ATP + L-glutamine + H2O + Bicarbonate -> 2 ADP + Carbamoyl phosphate + L-glutamate + 2 H+ + phosphate | cytosol | 6.3.5.5 | 1169282.3.2048_1.peg or 1169282.3.2049_4.peg | -
aspartate carbamoyltransferase | L-aspartate + Carbamoyl phosphate -> N-Carbamoyl-L-aspartate + H+ + phosphate | cytosol | 2.1.3.2 | 1169282.3.2051_5.peg | -
Dihydroorotase | (S)-dihydroorotate + H2O <-> N-Carbamoyl-L-aspartate + H+ | cytosol | 3.5.2.3 | 1169282.3.2050_6.peg | -
CTP Synthase (Glutamine) | ATP + L-glutamine + H2O + UTP -> ADP + CTP + L-glutamate + 2 H+ + phosphate | cytosol | 6.3.4.2 | 1169282.3.1564_19.peg | -
Fumarate dependent DHORD | (S)-dihydroorotate + Fumarate -> Orotate + Succinate | cytosol | 1.3.98.1 | 1169282.3.2631_8.peg or 1169282.3.284_9.peg | -
Orotidine-5-phosphate pyrophosphate phosphoribosyltransferase | Orotate + 5-Phospho-alpha-D-ribose 1-diphosphate -> Orotidine 5-phosphate + Diphosphate | cytosol | 2.4.2.10 | 1169282.3.2044_13.peg | -
Orotidine-5-Phosphate Decarboxylase | H+ + Orotidine 5-phosphate -> CO2 + UMP | cytosol | 4.1.1.23 | 1169282.3.2045_14.peg | -
Uridine Kinase (ATP:Uridine) | ATP + Uridine -> ADP + H+ + UMP | cytosol | 2.7.1.213, 2.7.1.48 | WM5_RS09675 | -
cytidine kinase (dCTP:Cytidine) | Cytidine + dCTP -> CMP + dCDP + H+ | cytosol | 2.7.1.48 | WM5_RS09675 | -
cytidine kinase (dUTP:Cytidine) | Cytidine + dUTP -> CMP + dUDP + H+ | cytosol | 2.7.1.48 | WM5_RS09675 | -
cytidine kinase (dATP:Cytidine) | Cytidine + dATP -> CMP + dADP + H+ | cytosol | 2.7.1.48 | WM5_RS09675 | -
cytidine kinase (dGTP:Cytidine) | Cytidine + dGTP -> CMP + dGDP + H+ | cytosol | 2.7.1.48 | WM5_RS09675 | -
cytidine kinase (dTTP:Cytidine) | Cytidine + dTTP -> CMP + dTDP + H+ | cytosol | 2.7.1.48 | WM5_RS09675 | -
uridine kinase (GTP:Uridine) | GTP + Uridine -> GDP + H+ + UMP | cytosol | 2.7.1.48 | WM5_RS09675 | -
uridine kinase (ITP:Uridine) | ITP(3-) + Uridine -> H+ + IDP(3-) + UMP | cytosol | 2.7.1.48 | WM5_RS09675 | -
uridine kinase (UTP:Uridine) | Uridine + UTP -> H+ + UDP + UMP | cytosol | 2.7.1.48 | WM5_RS09675 | -
uridine kinase (dCTP:Uridine) | dCTP + Uridine -> dCDP + H+ + UMP | cytosol | 2.7.1.48 | WM5_RS09675 | -
uridine kinase (dUTP:Uridine) | dUTP + Uridine -> dUDP + H+ + UMP | cytosol | 2.7.1.48 | WM5_RS09675 | -
uridine kinase (dATP:Uridine) | dATP + Uridine -> dADP + H+ + UMP | cytosol | 2.7.1.48 | WM5_RS09675 | -
uridine kinase (dGTP:Uridine) | dGTP + Uridine -> dGDP + H+ + UMP | cytosol | 2.7.1.48 | WM5_RS09675 | -
uridine kinase (dTTP:Uridine) | dTTP + Uridine -> dTDP + H+ + UMP | cytosol | 2.7.1.48 | WM5_RS09675 | -
yUMP synthetase | alpha-D-Ribose 5-phosphate + uracil <-> H2O + Pseudouridine 5-phosphate | cytosol | 4.2.1.70 | ((WM5_RS04690 or WM5_RS07480) and WM5_RS12025) or unknown genes and WM5_RS08865 and unknown gene and WM5_RS12920 and WM5_RS13780) | -

Subsystem: Pyrimidine synthesis